# Biosynthesis of nucleotide sugars - Mycolicibacterium grossiae
KEGG pathway mgro01250
Organism: Mycolicibacterium grossiae (Prokaryotes > Bacteria > Actinomycetota > Mycolicibacterium)
Projected from a reference pathway through KEGG orthologs, so not all of it need apply to this organism.
Only part of this genome's gene assignments is listed here.
Class: Pathway map

UDP-MurNAc biosynthesis, Fru-6P => UDP-MurNAc (module M00995, complete in this genome):
Step 1: D-Fructose 6-phosphate => D-Glucosamine 6-phosphate. L-Glutamine + D-Fructose 6-phosphate <=> L-Glutamate + D-Glucosamine 6-phosphate (R00768, EC 2.6.1.16). Catalysed by glutamine---fructose-6-phosphate transaminase (isomerizing): glmS (FZ046_11815), glmS (FZ046_21085).
Step 2: D-Glucosamine 6-phosphate => alpha-D-Glucosamine 1-phosphate. alpha-D-Glucosamine 1-phosphate <=> D-Glucosamine 6-phosphate (R02060, EC 5.4.2.10). Catalysed by phosphoglucosamine mutase: FZ046_11775.
Step 3: alpha-D-Glucosamine 1-phosphate => N-Acetyl-alpha-D-glucosamine 1-phosphate. Acetyl-CoA + alpha-D-Glucosamine 1-phosphate <=> CoA + N-Acetyl-alpha-D-glucosamine 1-phosphate (R05332, EC 2.3.1.157). Catalysed by bifunctional UDP-N-acetylglucosamine pyrophosphorylase / glucosamine-1-phosphate N-acetyltransferase: glmU (FZ046_00095).
Step 4: N-Acetyl-alpha-D-glucosamine 1-phosphate => UDP-N-acetyl-alpha-D-glucosamine. UTP + N-Acetyl-alpha-D-glucosamine 1-phosphate <=> Diphosphate + UDP-N-acetyl-alpha-D-glucosamine (R00416, EC 2.7.7.23). Catalysed by bifunctional UDP-N-acetylglucosamine pyrophosphorylase / glucosamine-1-phosphate N-acetyltransferase: glmU.
Step 5: UDP-N-acetyl-alpha-D-glucosamine => UDP-N-acetyl-3-(1-carboxyvinyl)-D-glucosamine. Phosphoenolpyruvate + UDP-N-acetyl-alpha-D-glucosamine <=> UDP-N-acetyl-3-(1-carboxyvinyl)-D-glucosamine + Orthophosphate (R00660, EC 2.5.1.7). Catalysed by UDP-N-acetylglucosamine 1-carboxyvinyltransferase: murA (FZ046_25110).
Step 6: UDP-N-acetyl-3-(1-carboxyvinyl)-D-glucosamine => UDP-N-acetylmuramate. UDP-N-acetylmuramate + NAD+ <=> UDP-N-acetyl-3-(1-carboxyvinyl)-D-glucosamine + NADH + H+ (R03191, EC 1.3.1.98). Catalysed by UDP-N-acetylmuramate dehydrogenase: FZ046_09595. Alternatively: UDP-N-acetylmuramate + NADP+ <=> UDP-N-acetyl-3-(1-carboxyvinyl)-D-glucosamine + NADPH + H+ (R03192, EC 1.3.1.98). Catalysed by UDP-N-acetylmuramate dehydrogenase: FZ046_09595.

dTDP-L-Rha biosynthesis, Glc-1P => dTDP-L-Rha (module M00793, complete in this genome):
Step 1: D-Glucose 1-phosphate => dTDP-glucose. dTTP + D-Glucose 1-phosphate <=> Diphosphate + dTDP-glucose (R02328, EC 2.7.7.24). Catalysed by glucose-1-phosphate thymidylyltransferase: rfbA (FZ046_08730), rfbA (FZ046_11120).
Step 2: dTDP-glucose => dTDP-4-oxo-6-deoxy-D-glucose. dTDP-glucose <=> dTDP-4-oxo-6-deoxy-D-glucose + H2O (R06513, EC 4.2.1.46). Catalysed by dTDP-glucose 4,6-dehydratase: FZ046_09905, rfbB (FZ046_11115).
Step 3: dTDP-4-oxo-6-deoxy-D-glucose <=> dTDP-4-dehydro-beta-L-rhamnose (R06514, EC 5.1.3.13). Catalysed by dTDP-4-dehydrorhamnose 3,5-epimerase/reductase: FZ046_11110.
Step 4: dTDP-4-dehydro-beta-L-rhamnose => dTDP-L-rhamnose. dTDP-L-rhamnose + NADP+ <=> dTDP-4-dehydro-beta-L-rhamnose + NADPH + H+ (R02777, EC 1.1.1.133). Catalysed by dTDP-4-dehydrorhamnose reductase: FZ046_02725, rfbD (FZ046_13160); dTDP-4-dehydrorhamnose 3,5-epimerase/reductase: FZ046_11110.

UDP-Glc biosynthesis, Glc => UDP-Glc (module M00549, complete in this genome):
Step 1: alpha-D-Glucose => alpha-D-Glucose 6-phosphate. Polyphosphate + alpha-D-Glucose <=> Polyphosphate + alpha-D-Glucose 6-phosphate (R02189, EC 2.7.1.63). Catalysed by polyphosphate glucokinase: FZ046_17150.
Step 2: alpha-D-Glucose 6-phosphate => D-Glucose 1-phosphate. D-Glucose 1-phosphate <=> alpha-D-Glucose 6-phosphate (R00959, EC 5.4.2.2). Catalysed by phosphoglucomutase: FZ046_14805.
Step 3: D-Glucose 1-phosphate => UDP-glucose. UTP + D-Glucose 1-phosphate <=> Diphosphate + UDP-glucose (R00289, EC 2.7.7.9). Catalysed by UTP--glucose-1-phosphate uridylyltransferase: FZ046_00415.

GDP-Man biosynthesis, Fru-6P => GDP-Man (module M01000, complete in this genome):
Step 1: D-Fructose 6-phosphate <=> D-Mannose 6-phosphate. D-Mannose 6-phosphate <=> D-Fructose 6-phosphate (R00772, EC 5.3.1.8). Catalysed by mannose-6-phosphate isomerase: manA (FZ046_13225).
Step 2: D-Mannose 6-phosphate <=> D-Mannose 1-phosphate (R01818, EC 5.4.2.8). Catalysed by phosphomannomutase: FZ046_12350, FZ046_13215.
Step 3: D-Mannose 1-phosphate => GDP-mannose. GTP + D-Mannose 1-phosphate <=> Diphosphate + GDP-mannose (R00885, EC 2.7.7.13). Catalysed by mannose-1-phosphate guanylyltransferase: FZ046_13175.

UDP-Gal biosynthesis, Gal => UDP-Gal (module M00554, complete in this genome):
Step 1: alpha-D-Galactose => alpha-D-Galactose 1-phosphate. ATP + alpha-D-Galactose <=> ADP + alpha-D-Galactose 1-phosphate (R01092, EC 2.7.1.6). Catalysed by galactokinase: FZ046_25275.
Step 2: alpha-D-Galactose 1-phosphate => UDP-alpha-D-galactose. UDP-glucose + alpha-D-Galactose 1-phosphate <=> D-Glucose 1-phosphate + UDP-alpha-D-galactose (R00955, EC 2.7.7.12). Catalysed by UDPglucose--hexose-1-phosphate uridylyltransferase: galT (FZ046_25280).

UDP-GlcA/GalA biosynthesis, UDP-Glc => UDP-GlcA => UDP-GalA (module M00999, complete in this genome):
Step 1: UDP-glucose => UDP-glucuronate. UDP-glucose + H2O + 2 NAD+ <=> UDP-glucuronate + 2 NADH + 2 H+ (R00286, EC 1.1.1.22). Catalysed by UDPglucose 6-dehydrogenase: FZ046_08710, FZ046_09935.
Step 2: UDP-glucuronate <=> UDP-D-galacturonate (R01385, EC 5.1.3.6). Catalysed by UDP-glucuronate 4-epimerase: FZ046_24365.

UDP-Galf biosynthesis, UDP-Glc => UDP-Galf (module M01004, complete in this genome):
Step 1: UDP-glucose <=> UDP-alpha-D-galactose (R00291, EC 5.1.3.2). Catalysed by UDP-glucose 4-epimerase: FZ046_02670, FZ046_03355, FZ046_07645, FZ046_09685, FZ046_17455.
Step 2: UDP-alpha-D-galactose <=> UDP-alpha-D-galactofuranose (R00505, EC 5.4.99.9). Catalysed by UDP-galactopyranose mutase: glf (FZ046_04605).

Further reactions:
  UDP-2-acetamido-3-amino-2,3-dideoxy-alpha-D-glucuronate => UDP-2,3-diacetamido-2,3-dideoxy-alpha-D-glucuronate. Acetyl-CoA + UDP-2-acetamido-3-amino-2,3-dideoxy-alpha-D-glucuronate <=> CoA + UDP-2,3-diacetamido-2,3-dideoxy-alpha-D-glucuronate (R10100, EC 2.3.1.201). Catalysed by UDP-2-acetamido-3-amino-2,3-dideoxy-glucuronate N-acetyltransferase: FZ046_02680.
  GDP-mannose => GDP-4-dehydro-6-deoxy-D-mannose. GDP-mannose <=> GDP-4-dehydro-6-deoxy-D-mannose + H2O (R00888, EC 4.2.1.47). Catalysed by GDPmannose 4,6-dehydratase: FZ046_13025.
  UDP-N-acetyl-D-mannosamine => UDP-N-acetyl-D-mannosaminouronate. UDP-N-acetyl-D-mannosamine + 2 NAD+ + H2O <=> UDP-N-acetyl-D-mannosaminouronate + 2 NADH + 2 H+ (R03317, EC 1.1.1.336). Catalysed by UDP-N-acetyl-D-mannosaminuronic acid dehydrogenase: FZ046_12995.
  D-Glucose 1-phosphate => ADP-glucose. ATP + D-Glucose 1-phosphate <=> Diphosphate + ADP-glucose (R00948, EC 2.7.7.27). Catalysed by glucose-1-phosphate adenylyltransferase: glgC (FZ046_25905).
  dTDP-6-deoxy-beta-L-talose <=> dTDP-L-rhamnose (R10279, EC 5.1.3.25). Catalysed by dTDP-L-rhamnose 4-epimerase: FZ046_09830.
  alpha-D-Glucose 6-phosphate <=> D-Fructose 6-phosphate (R13199, EC 5.3.1.9). Catalysed by glucose-6-phosphate isomerase: FZ046_00615.
  UDP-L-arabinose <=> UDP-L-arabinofuranose (R09009, EC 5.4.99.9). Catalysed by UDP-galactopyranose mutase: glf.
  D-Fructose => D-Fructose 6-phosphate. ATP + D-Fructose <=> ADP + D-Fructose 6-phosphate (R00760, EC 2.7.1.4). Catalysed by fructokinase: FZ046_00790.

Modules complete in this genome:
  UDP-Glc biosynthesis, Glc => UDP-Glc (M00549)
  UDP-Gal biosynthesis, Gal => UDP-Gal (M00554)
  dTDP-L-Rha biosynthesis, Glc-1P => dTDP-L-Rha (M00793)
  UDP-GlcNAc biosynthesis, prokaryotes, Fru-6P => UDP-GlcNAc (M00909)
  UDP-MurNAc biosynthesis, Fru-6P => UDP-MurNAc (M00995)
  UDP-GlcA/GalA biosynthesis, UDP-Glc => UDP-GlcA => UDP-GalA (M00999)
  UDP-Galf biosynthesis, UDP-Glc => UDP-Galf (M01004)
  GDP-Man biosynthesis, Fru-6P => GDP-Man (M01000)
